Ubiquinone and other terpenoid-quinone biosynthesis in Escherichia coli O157 H7 str EC4191
Subsystem of AGORA2 Escherichia coli O157 H7 str EC4191, a genome-scale metabolic model of Escherichia coli O157 H7 str EC4191, version 2.01. It holds 27 reactions and 17 genes.

reaction | equation | compartment | EC | gene rule | PMID
2OMMBOX: oxidoreductase | 2-Octaprenyl-3-methyl-6-methoxy-1,4-benzoquinone + NADPH + O2 => H2O + NADP+ + 2-Octaprenyl-3-methyl-5-hydroxy-6-methoxy-1,4-benzoquinone | cytosol | 1.14.13.- | 702434.4.1142_16.peg | -
DMQMT2: 3-demethylubiquinone-9 3-o-methyltransferase | S-Adenosyl-L-methionine + 2-Octaprenyl-3-methyl-5-hydroxy-6-methoxy-1,4-benzoquinone <=> S-Adenosyl-L-homocysteine + Ubiquinone-8 | cytosol | 2.1.1.64 | 702434.4.3836_11.peg or 702434.4.3836_11.peg | -
AMMQT72: S-adenosylmethione,2-demthylmenaquinone methyltransferase (menaquinone 7) | S-Adenosyl-L-homocysteine + Menaquinol 7 + NADP+ => 2-Demethylmenaquinone 7 + S-Adenosyl-L-methionine + NADPH | cytosol | - | - | -
DHNAOT7: 1,4-dihydroxy-2-naphthoate polyprenyltransferase | 2-Demethylmenaquinone 7 + CO2 + NADH + Diphosphate => 1,4-Dihydroxy-2-naphthoate + all-trans-Heptaprenyl diphosphate + NAD+ | cytosol | 2.5.1.74 | - | -
DHNAOT: 1,4-dihydroxy-2-naphthoate octaprenyltransferase | 1,4-Dihydroxy-2-naphthoate + all-trans-Octaprenyl diphosphate => 2-Demethylmenaquinone 8 + CO2 + H+ + Diphosphate | cytosol | - | 702434.4.4754.peg | -
AMMQT8r: S-adenosylmethione:2-demthylmenaquinone methyltransferase (menaquinone 8) | 2-Demethylmenaquinone 8 + S-Adenosyl-L-methionine <=> S-Adenosyl-L-homocysteine + H+ + Menaquinone 8 | cytosol | - | 702434.4.3949.peg | -
DHNAOT4: 1,4-dihydroxy-2-naphthoate octaprenyltransferase | 1,4-Dihydroxy-2-naphthoate + H+ + all-trans-Octaprenyl diphosphate => 2-Demethylmenaquinol 8 + CO2 + Diphosphate | cytosol | 2.5.1.74 | - | -
AMMQLT8: S-adenosylmethione:2-demthylmenaquinole methyltransferase (menaquinone 8) | 2-Demethylmenaquinol 8 + S-Adenosyl-L-methionine => S-Adenosyl-L-homocysteine + H+ + Menaquinol 8 | cytosol | 2.1.1.163 | - | -
DMQMT: 3-Dimethylubiquinonol 3-methyltransferase | 2-Octaprenyl-3-methyl-5-hydroxy-6-methoxy-1,4-benzoquinol + S-Adenosyl-L-methionine => S-Adenosyl-L-homocysteine + H+ + Ubiquinol-8 | cytosol | 2.1.1.64 | - | -
OHPHM: 2-octaprenyl-6-hydroxyphenol methylase | 2-Octaprenyl-6-hydroxyphenol + S-Adenosyl-L-methionine => 2-Octaprenyl-6-methoxyphenol + S-Adenosyl-L-homocysteine + H+ | cytosol | 2.1.1.222, 2.1.1.64 | 702434.4.3836_11.peg or 702434.4.3836_11.peg | -
2OMPHH: 2-octaprenyl-6-methoxyphenol hydroxylase | 2-Octaprenyl-6-methoxyphenol + O2 => 2-Octaprenyl-6-methoxy-1,4-benzoquinone + H2O | cytosol | 1.14.13.- | 702434.4.374.peg | -
OMPHHX3: 2-octaprenyl-6-methoxyphenol hydroxylase (anaerobic) | 2-Octaprenyl-6-methoxyphenol + 2 ATP + 3 H2O + NAD+ => 2-Octaprenyl-6-methoxy-1,4-benzoquinol + 2 ADP + 3 H+ + NADH + 2 phosphate | cytosol | 1.14.13.- | - | -
OMBZLM: 2-Octaprenyl-6-methoxy-benzoquinol methylase | 2-Octaprenyl-6-methoxy-1,4-benzoquinol + S-Adenosyl-L-methionine => 2-Octaprenyl-3-methyl-6-methoxy- 1,4-benzoquinol + S-Adenosyl-L-homocysteine + H+ | cytosol | 2.1.1.201 | - | -
OMMBLHX3: 2-Octaprenyl-3-methyl-6-methoxy-1,4-benzoquinol hydroxylase (anaerobic) | 2-Octaprenyl-3-methyl-6-methoxy- 1,4-benzoquinol + 2 ATP + 3 H2O + NAD+ => 2-Octaprenyl-3-methyl-5-hydroxy-6-methoxy-1,4-benzoquinol + 2 ADP + 3 H+ + NADH + 2 phosphate | cytosol | 1.14.13.- | - | -
CHRPL: Chorismate pyruvate lyase | chorismate => 4-hydroxybenzoate + Pyruvate | cytosol | 4.1.3.40 | 702434.4.2681_1.peg | -
HBZOPT: Hydroxybenzoate octaprenyltransferase | 4-hydroxybenzoate + all-trans-Octaprenyl diphosphate => 3-Octaprenyl-4-hydroxybenzoate + Diphosphate | cytosol | 2.5.1.39 | 702434.4.2680_4.peg | -
OPHBDC: Octaprenyl-hydroxybenzoate decarboxylase | 3-Octaprenyl-4-hydroxybenzoate + H+ => 2-Octaprenylphenol + CO2 | cytosol | 4.1.1.- | 702434.4.3957_6.peg | -
OPHHX3: 2-Octaprenylphenol hydroxylase (anaerobic) | 2-Octaprenylphenol + 2 ATP + 3 H2O + NAD+ => 2-Octaprenyl-6-hydroxyphenol + 2 ADP + 3 H+ + NADH + 2 phosphate | cytosol | - | - | -
2S6HCC: 2 succinyl 6 hydroxy 2 4 cyclohexadiene 1 carboxylate synthase | 2-Oxoglutarate + H+ + Isochorismate <=> 2-Succinyl-6-hydroxy-2,4-cyclohexadiene-1-carboxylate + CO2 + Pyruvate | cytosol | 4.2.99.20, 2.2.1.9 | - | -
SUCBZS: O-succinylbenzoate-CoA synthase | 2-Succinyl-6-hydroxy-2,4-cyclohexadiene-1-carboxylate => H2O + o-Succinylbenzoate | cytosol | 4.2.1.- | 702434.4.4929.peg | -
SUCBZL: o-succinylbenzoate-CoA ligase | ATP + CoA + o-Succinylbenzoate => AMP + Diphosphate + O-Succinylbenzoyl-CoA | cytosol | 6.2.1.26 | 702434.4.4930.peg | -
DHNAS: 1,4-dihydroxy-2-naphthoyl-CoA synthase | H+ + O-Succinylbenzoyl-CoA => 1,4-Dihydroxy-2-naphthoyl-CoA + H2O | cytosol | - | EC4191_RS0124825 | -
NCOAH: 1,4-dihydroxy-2-naphthoyl-CoA hydrolase | 1,4-Dihydroxy-2-naphthoyl-CoA + H2O => CoA + 1,4-Dihydroxy-2-naphthoate + H+ | cytosol | - | 702434.4.4379.peg | -
NPHS: naphthoate synthase | O-Succinylbenzoyl-CoA => CoA + 1,4-Dihydroxy-2-naphthoate | cytosol | 4.1.3.36 | 702434.4.4928.peg | -
ICHORS: isochorismate synthase | chorismate <=> Isochorismate | cytosol | 5.4.99.6 | 702434.4.1215.peg or 702434.4.4925.peg | -
SEPHCHS: 2-succinyl-5-enolpyruvyl-6-hydroxy-3-cyclohexene-1-carboxylic-acid synthase | 2-Oxoglutarate + H+ + Isochorismate => 2-Succinyl-5-enolpyruvyl-6-hydroxy-3-cyclohexene-1-carboxylate + CO2 | cytosol | 2.2.1.9 | 702434.4.4926.peg | -
SHCHCS3: 2-succinyl-6-hydroxy-2,4-cyclohexadiene-1-carboxylate synthase | 2-Succinyl-5-enolpyruvyl-6-hydroxy-3-cyclohexene-1-carboxylate => 2-Succinyl-6-hydroxy-2,4-cyclohexadiene-1-carboxylate + Pyruvate | cytosol | 4.2.99.20 | 702434.4.4927.peg | -

Genes: 702434.4.1142_16.peg, 702434.4.374.peg, 702434.4.3949.peg, 702434.4.2681_1.peg, 702434.4.4754.peg, EC4191_RS0124825, 702434.4.3836_11.peg, 702434.4.2680_4.peg, 702434.4.1215.peg, 702434.4.4925.peg, 702434.4.4379.peg, 702434.4.4928.peg, 702434.4.3957_6.peg, 702434.4.4926.peg, 702434.4.4927.peg, 702434.4.4930.peg, 702434.4.4929.peg